One subsystem of Stanieria-Cyanosphaera (paromita98/RECONSTRUCTION-OF-GENOME-SCALE-METABOLIC-MODEL), a genome-scale metabolic model of Stanieria cyanosphaera: 7 reactions and 1 gene.

reaction | equation | compartment | EC | gene rule | PMID
7,8-dihydropteroate:L-glutamate ligase (ADP-forming) | ATP + L-Glutamate + Dihydropteroate → Phosphate + H+ + ADP + Dihydrofolate | cytosol | 6.3.2.12 | - | -
Tetrahydrofolate:L-glutamate gamma-ligase (ADP-forming) | ATP + L-Glutamate + Tetrahydrofolate → Phosphate + H+ + ADP + THF-L-glutamate | cytosol | 6.3.2.17 | - | -
Formate:tetrahydrofolate ligase (ADP-forming) | ATP + Formate + Tetrahydrofolate → Phosphate + ADP + 10-Formyltetrahydrofolate | cytosol | 6.3.4.3 | - | -
10-Formyltetrahydrofolate:L-glutamate ligase (ADP-forming) | ATP + L-Glutamate + 10-Formyltetrahydrofolate → Phosphate + H+ + ADP + 10-Formyl-THF-L-glutamate | cytosol | 6.3.2.12 | - | -
10-Formyltetrahydrofolyl L-glutamate:L-glutamate gamma-ligase (ADP-forming) | ATP + L-Glutamate + 10-Formyl-THF-L-glutamate → Phosphate + H+ + ADP + 10-Formyl-THF-polyglutamate | cytosol | 6.3.2.17 | - | -
5,10-Methylenetetrahydrofolate:glycine hydroxymethyltransferase | H2O + Glycine + 5-10-Methylenetetrahydrofolate ⇌ L-Serine + Tetrahydrofolate | cytosol | 2.1.2.1 | NC_019748_1_4062012_4060738 | -
5,10-methylenetetrahydromethanopterin:glycine hydroxymethyltransferase | L-Serine + H4MPT → H2O + Glycine + 5,10-Methylenetetrahydromethanopterin | cytosol | 2.1.2.1 | NC_019748_1_4062012_4060738 | -

Subsystem: folate polyglutamylation